Exchange and demand reactions in Anaeromyxobacter dehalogenans
Subsystem of Anaeromyxobacter_dehalogenans_2CP-C_SEED_model (yw595/SEED), a genome-scale metabolic model of Anaeromyxobacter dehalogenans. It holds 91 reactions.

Boundary reactions, extracellular, both ways: (CH3)3N; BIOT; L-Methionine S-oxide; Phenylpropanoate; Urea; Thiamin; Na+_Na; met-L-ala-L; Sorbitol; L-Isoleucine; HYXN; Maltose; Ca2+; Vitamin B12r; H2O; ala-L-glu-L; D-Glucose; chromate; gly-asp-L; (CH3)3NO; Gly-Cys; Fumarate; Myristic acid; GLUM; gly-pro-L; L-Lactate; L-Methionine; Sulfate; Succinate; D-Fructose; Amylotriose; Gly-Phe; Uracil; Sucrose; Vitamin B12; L-Valine; Phosphate; Gly-Tyr; Nitrite; NH3; Dulcose; D-Methionine; L-Lysine; Fe2+; Mn2+; Gly-Met; Mg_Mg; D-Mannose; ala-L-Thr-L; ocdca; D-Mannitol; Citrate; Taurine; H+; Zn2+; Gly-Leu; Co2+; Gly-Gln; L-Leucine; L-Proline; Ala-Leu; O2; Palmitate; Cu2+; Cd2+; Molybdate; CO2; Cbl; Hg2+; L-alanylglycine; K+; L-methionine R-oxide; Ala-His; Glycerol-3-phosphate; Spermidine; Cl-; ala-L-asp-L; gly-glu-L; TRHL; L-Malate; Maltohexaose; gly-asn-L; fe3; L-Arabinose; N-Acetyl-D-glucosamine; Nitrate; Pb; Cys-Gly; N-Acetyl-D-mannosamine; Ala-Gln.

Boundary reactions, cytosol, both ways: Biomass.